model1 (xw685813-arch/ecixeh674): genome-scale metabolic model of an organism or community that the file does not name
File model1.xml in the GitHub repository xw685813-arch/ecixeh674.

The model has 920 reactions, 894 metabolites and 658 genes. Metabolites by compartment: cytosol 807, extracellular space 87.
The model file names no subsystems; reactions are grouped by the subsystem or pathway that their identifiers have in BiGG, VMH, KEGG or MetaCyc, so a group may be only a fragment of its pathway.

Subsystems (reactions, genes):
- Reactions with no subsystem: 92, 144
- Exchange and demand reactions: 89, 0
- Purine metabolism: 59, 42
- Pyrimidine metabolism: 51, 32
- Transport: 38, 76
- Glycerophospholipid metabolism: 36, 8
- Fatty acid biosynthesis: 35, 14
- Glycolysis / Gluconeogenesis: 21, 26
- Arginine and proline metabolism: 19, 28
- Phenylalanine, tyrosine and tryptophan biosynthesis: 18, 17
- Porphyrin and chlorophyll metabolism: 18, 4
- Transport, extracellular: 17, 6
- Cysteine and methionine metabolism: 17, 19
- Transport, Inner Membrane: 15, 29
- Nicotinate and nicotinamide metabolism: 15, 13
- Glycine, serine and threonine metabolism: 15, 19
- Pantothenate and CoA biosynthesis: 13, 10
- Alanine, aspartate and glutamate metabolism: 13, 22
- Ubiquinone and other terpenoid-quinone biosynthesis: 13, 6
- Galactose metabolism: 12, 14
- Lysine biosynthesis: 12, 11
- Folate biosynthesis: 11, 8
- Histidine metabolism: 11, 15
- Valine, leucine and isoleucine biosynthesis: 11, 11
- Transport, Mitochondrial: 10, 2
- Alternate Carbon Metabolism: 10, 13
- Amino sugar and nucleotide sugar metabolism: 10, 8
- Terpenoid backbone biosynthesis: 10, 6
- Riboflavin metabolism: 9, 5
- Inorganic Ion Transport and Metabolism: 9, 25
- One carbon pool by folate: 9, 7
- Fatty Acid Degradation: 9, 2
- Peptidoglycan biosynthesis: 8, 7
- Starch and sucrose metabolism: 8, 9
- biotin biosynthesis I: 8, 5
- Pentose phosphate pathway: 7, 13
- Thiamine metabolism: 7, 5
- Oxidative Phosphorylation: 6, 4
- Citrate cycle (TCA cycle): 6, 9
- Fructose and mannose metabolism: 6, 11
- Murein Recycling: 6, 8
- Cell Envelope Biosynthesis: 6, 3
- Vitamin B6 metabolism: 6, 5
- Nitrogen metabolism: 5, 12
- Propanoate metabolism: 5, 6
- Streptomycin biosynthesis: 5, 5
- molybdenum cofactor biosynthesis: 5, 5
- Methane metabolism: 4, 4
- Lysine degradation: 4, 3
- Pyruvate metabolism: 4, 4
- Valine, leucine and isoleucine degradation: 4, 2
- Glycerolipid metabolism: 3, 6
- Phenylalanine metabolism: 3, 9
- Glyoxylate and dicarboxylate metabolism: 3, 7
- D-Glutamine and D-glutamate metabolism: 3, 3
- Glutathione metabolism: 3, 3
- Cofactor and Prosthetic Group Biosynthesis: 3, 1
- Taurine and hypotaurine metabolism: 2, 2
- Carbon fixation in photosynthetic organisms: 2, 4
- Amino Acid Metabolism: 2, 2
- Pentose and glucuronate interconversions: 2, 2
- Cysteine Metabolism: 2, 2
- Lipopolysaccharide Biosynthesis / Recycling: 2, 1
- Transport, Outer Membrane Porin: 2, 3
- Murein Biosynthesis: 2, 5
- Biotin metabolism: 2, 2
- superpathway of chorismate metabolism: 2, 1
- D-Alanine metabolism: 2, 3
- enterobacterial common antigen biosynthesis: 2, 2
- beta-Alanine metabolism: 2, 3
- thiazole biosynthesis II (aerobic bacteria): 2, 2
- Transport, Endoplasmic Reticular: 1, 0
- aerobic respiration I (cytochrome c): 1, 1
- Fatty acid elongation: 1, 1
- Amino acids and related molecules: 1, 1
- sedoheptulose bisphosphate bypass: 1, 1
- Biosynthesis of siderophore group nonribosomal peptides: 1, 1
- S-adenosyl-L-methionine cycle I: 1, 1
- (aminomethyl)phosphonate degradation: 1, 1
- Methionine Metabolism: 1, 1
- poly(ribitol phosphate) wall teichoic acid biosynthesis I (B. subtilis): 1, 1
- ketogluconate metabolism: 1, 1
- L-lysine biosynthesis I: 1, 1
- Peptidoglycan Metabolism: 1, 1
- Purine and Pyrimidine Biosynthesis: 1, 1
- superoxide radicals degradation: 1, 1
- Respiration: 1, 1
- rubber biosynthesis: 1, 1
- glycerol degradation V: 1, 5
- Tyrosine metabolism: 1, 1
- Tryptophan metabolism: 1, 0
- Sulfur metabolism: 1, 3
- Benzoate degradation: 1, 1
- Nucleotide Metabolism: 1, 1
- Lipopolysaccharide biosynthesis: 1, 2
- 9-decynoate biosynthesis: 1, 2
- Alternate Carbon: 1, 1
- Nucleotide Salvage Pathway: 1, 1
- thiamine diphosphate biosynthesis I (E. coli): 1, 1
- L-lysine degradation VII: 1, 0
- thiazole biosynthesis I (facultative anaerobic bacteria): 1, 2
- pyruvate fermentation to acetate and lactate I: 1, 1
- methylerythritol phosphate pathway I: 1, 1
- glycogen degradation I: 1, 2
- Transport, periplasmatic: 1, 0
- iron reduction and absorption: 1, 0
- Transport, Nuclear: 1, 0
- Threonine and Lysine Metabolism: 1, 0

Biomass reaction GramPositiveBiomass auto biomass: 0.11104 L-Tyrosine + 0.00719528 ACP + 0.323695 L-Lysine + 0.00719528 fe3 + 0.00309563 Bactoprenyl diphosphate + 0.193398 L-Arginine + 0.00719528 Heme + 0.00719528 NAD + 0.113498 L-Methionine + 0.0119311 TTP + 0.00719528 Tetrahydrofolate + 0.261005 L-Glutamine + 0.00719528 Siroheme + 0.00719528 K+ + 0.148326 L-Aspartate + 0.186842 L-Threonine + 0.00719528 Mn2+ + 0.00309563 Stearoyllipoteichoic acid (n=24), linked, unsubstituted + 0.00309563 glycerol teichoic acid (n=45), linked, unsubstituted + 0.00719528 BIOT + 0.00719528 5-Methyltetrahydrofolate + 41.2914 ATP + 0.00719528 Spermidine + 0.267561 L-Alanine + 0.0149407 dGTP + 0.00719528 S-Adenosyl-L-methionine + RNA transcription + 0.00719528 Zn2+ + 0.00719528 2-Demethylmenaquinone 8 + 0.261005 L-Glutamate + 0.00719528 TPP + 0.0251172 Stearoylcardiolipin (B. subtilis) + 0.00719528 Riboflavin + 0.0261242 CTP + 0.00719528 Menaquinone 8 + 0.00719528 Cl- + 0.176189 L-Phenylalanine + 0.00309563 glycerol teichoic acid (n=45), linked, D-ala substituted + 0.00719528 Putrescine + 0.00309563 Stearoyllipoteichoic acid (n=24), linked, N-acetyl-D-glucosamine + 0.00719528 10-Formyltetrahydrofolate + 0.409331 Glycine + 0.0819482 L-Histidine + 0.0251172 Phosphatidylglycerol dioctadecanoyl + 0.148326 L-Asparagine + 0.056954 L-Cysteine + 0.00719528 GSH + 0.34746 L-Leucine + 0.00719528 Cu2+ + 0.00719528 Sulfate + 0.00719528 Co2+ + 0.00719528 FMN + 0.00309563 Stearoyllipoteichoic acid (n=24), linked, glucose substituted + 0.00719528 Fe2+ + 0.0149407 dCTP + 0.00719528 Ubiquinone-8 + 0.00719528 Mg + 0.00309563 tcam + 0.00719528 FAD + 0.00309563 glycerol teichoic acid (n=45), linked, glucose substituted + 0.0251172 phosphatidylethanolamine dioctadecanoyl + 0.00719528 CoA + 0.0119311 dATP + Protein biosynthesis + 0.0544956 L-Tryptophan + 0.216753 L-Serine + 0.0282247 UTP + 0.307716 L-Valine + DNA replication + 0.00719528 UDP-N-acetylglucosamine + 0.00309563 Stearoyllipoteichoic acid (n=24), linked, D-alanine substituted + 0.00719528 Calomide + 0.0424026 GTP + 0.00309563 Peptidoglycan polymer (n subunits) + 41.257 H+ + 0.161028 L-Proline + 0.00719528 Ca2+ + 0.00719528 NADP + 0.270429 L-Isoleucine + 0.00719528 Pyridoxal phosphate => 0.0123825 Peptidoglycan polymer (n-1 subunits) + 0.18489 PPi + 45.354 H2O + 41.257 ADP + 41.2498 Phosphate + 0.00719528 Dimethylbenzimidazole + Biomass + 0.00719528 apo-ACP + 0.00719528 Cobinamide